Pathway: Metabolic pathways - Candidatus Nitrosopumilus sp. SW (part 2 of 4)
KEGG pathway niw01100
Organism: Candidatus Nitrosopumilus sp. SW (Prokaryotes > Archaea > Nitrososphaerota > Nitrosopumilus)
Genes are placed on KEGG's reference pathway by orthology. The organism may not use every step.

Cobalamin biosynthesis, anaerobic, uroporphyrinogen III => sirohydrochlorin => cobyrinate a,c-diamide (module M00924, partly present)
(11) Cobalt-precorrin 7 <=> Cobalt-precorrin 8. Cobalt-precorrin 7 + S-Adenosyl-L-methionine <=> Cobalt-precorrin 8 + S-Adenosyl-L-homocysteine (R07775, EC 2.1.1.289). Catalysed by cobalt-precorrin-7 (C5)-methyltransferase: cbiE (Nisw_04985).
(12) Cobalt-precorrin 8 <=> Cobyrinate. Reaction R05814. No gene is listed for this step.
(13) Cobyrinate <=> Cob(II)yrinate a,c diamide. Cobyrinate + 2 L-Glutamine + 2 ATP + 2 H2O <=> Cob(II)yrinate a,c diamide + 2 L-Glutamate + 2 ADP + 2 Orthophosphate (R05815, EC 6.3.5.11). Catalysed by cobyrinic acid a,c-diamide synthase: Nisw_04550.

Citrate cycle (TCA cycle, Krebs cycle) (module M00009, partly present)
(1) Acetyl-CoA + Oxaloacetate <=> Citrate. Reaction R00351 (Nisw_07970), as in step 1 of module M00010.
(2) Citrate <=> Isocitrate. Reaction R01325 (Nisw_06550), as in step 2 of module M00010. Then: Reaction R01900 (Nisw_06550), as in step 2 of module M00010. Alternatively: Reaction R01324 (Nisw_06550), as in step 2 of module M00010.
(3) Isocitrate <=> 2-Oxoglutarate. Reaction R00709 (Nisw_07070), as in step 3 of module M00010.
(4) 2-Oxoglutarate + Enzyme N6-(lipoyl)lysine => [Dihydrolipoyllysine-residue succinyltransferase] S-succinyldihydrolipoyllysine. Reaction R00621 then R03316 or R01700. No gene is listed for this step.
(5) [Dihydrolipoyllysine-residue succinyltransferase] S-succinyldihydrolipoyllysine => Succinyl-CoA + Enzyme N6-(dihydrolipoyl)lysine. Reaction R02570. No gene is listed for this step.
(6) Enzyme N6-(dihydrolipoyl)lysine <=> Enzyme N6-(lipoyl)lysine. Reaction R07618. No gene is listed for this step.
* Alternative to steps 4-5: 2-Oxoglutarate <=> Succinyl-CoA. 2 Reduced ferredoxin + Succinyl-CoA + CO2 + 2 H+ <=> 2 Oxidized ferredoxin + 2-Oxoglutarate + CoA (R01197, EC 1.2.7.11, 1.2.7.3). Catalysed by 2-oxoglutarate/2-oxoacid ferredoxin oxidoreductase subunit alpha: Nisw_02750; 2-oxoglutarate/2-oxoacid ferredoxin oxidoreductase subunit beta: Nisw_02745.
(7) Succinyl-CoA <=> Succinate. ATP + Succinate + CoA <=> ADP + Orthophosphate + Succinyl-CoA (R00405, EC 6.2.1.5). Catalysed by succinyl-CoA synthetase alpha subunit: Nisw_07840; succinyl-CoA synthetase beta subunit: Nisw_07845.
(8) Succinate <=> Fumarate. Quinone + Succinate <=> Hydroquinone + Fumarate (R02164, EC 1.3.5.1). Catalysed by succinate dehydrogenase flavoprotein subunit: Nisw_03650; succinate dehydrogenase iron-sulfur subunit: Nisw_03635; succinate dehydrogenase cytochrome b subunit: Nisw_03645; succinate dehydrogenase membrane anchor subunit: Nisw_03640.
(9) Fumarate <=> (S)-Malate. Reaction R01082. No gene is listed for this step.
(10) (S)-Malate <=> Oxaloacetate. (S)-Malate + NAD+ <=> Oxaloacetate + NADH + H+ (R00342, EC 1.1.1.37). Catalysed by malate dehydrogenase: Nisw_01520, Nisw_03215.

Histidine biosynthesis, PRPP => histidine (module M00026, partly present)
(1) 5-Phospho-alpha-D-ribose 1-diphosphate <=> 1-(5-Phospho-D-ribosyl)-ATP. 1-(5-Phospho-D-ribosyl)-ATP + Diphosphate <=> ATP + 5-Phospho-alpha-D-ribose 1-diphosphate (R01071, EC 2.4.2.17). Catalysed by ATP phosphoribosyltransferase: hisG (Nisw_06115).
(2) 1-(5-Phospho-D-ribosyl)-ATP <=> Phosphoribosyl-AMP. Reaction R04035. No gene is listed for this step.
(3) Phosphoribosyl-AMP <=> 5-(5-Phospho-D-ribosylaminoformimino)-1-(5-phosphoribosyl)-imidazole-4-carboxamide. Phosphoribosyl-AMP + H2O <=> 5-(5-Phospho-D-ribosylaminoformimino)-1-(5-phosphoribosyl)-imidazole-4-carboxamide (R04037, EC 3.5.4.19). Catalysed by phosphoribosyl-AMP cyclohydrolase: hisI (Nisw_06155).
(4) 5-(5-Phospho-D-ribosylaminoformimino)-1-(5-phosphoribosyl)-imidazole-4-carboxamide <=> N-(5'-Phospho-D-1'-ribulosylformimino)-5-amino-1-(5''-phospho-D-ribosyl)-4-imidazolecarboxamide (R04640, EC 5.3.1.16). Catalysed by phosphoribosylformimino-5-aminoimidazole carboxamide ribotide isomerase: hisA (Nisw_06145).
(5) N-(5'-Phospho-D-1'-ribulosylformimino)-5-amino-1-(5''-phospho-D-ribosyl)-4-imidazolecarboxamide <=> D-erythro-1-(Imidazol-4-yl)glycerol 3-phosphate. N-(5'-Phospho-D-1'-ribulosylformimino)-5-amino-1-(5''-phospho-D-ribosyl)-4-imidazolecarboxamide + L-Glutamine <=> D-erythro-1-(Imidazol-4-yl)glycerol 3-phosphate + 1-(5'-Phosphoribosyl)-5-amino-4-imidazolecarboxamide + L-Glutamate (R04558, EC 4.3.2.10). Catalysed by imidazole glycerol-phosphate synthase subunit HisF: hisF (Nisw_06150); imidazole glycerol-phosphate synthase subunit HisH: hisH (Nisw_06140).
(6) D-erythro-1-(Imidazol-4-yl)glycerol 3-phosphate <=> 3-(Imidazol-4-yl)-2-oxopropyl phosphate. D-erythro-1-(Imidazol-4-yl)glycerol 3-phosphate <=> 3-(Imidazol-4-yl)-2-oxopropyl phosphate + H2O (R03457, EC 4.2.1.19). Catalysed by imidazoleglycerol-phosphate dehydratase: Nisw_06135.
(7) 3-(Imidazol-4-yl)-2-oxopropyl phosphate <=> L-Histidinol phosphate. L-Histidinol phosphate + 2-Oxoglutarate <=> 3-(Imidazol-4-yl)-2-oxopropyl phosphate + L-Glutamate (R03243, EC 2.6.1.9). Catalysed by histidinol-phosphate aminotransferase: hisC (Nisw_06125).
(8) L-Histidinol phosphate <=> L-Histidinol. Reaction R03013. No gene is listed for this step.
(9) L-Histidinol <=> L-Histidinal. L-Histidinol + NAD+ <=> L-Histidinal + NADH + H+ (R03012, EC 1.1.1.23). Catalysed by histidinol dehydrogenase: hisD (Nisw_06120).
(10) L-Histidinal <=> L-Histidine. L-Histidinal + H2O + NAD+ <=> L-Histidine + NADH + H+ (R01163, EC 1.1.1.23). Catalysed by histidinol dehydrogenase: hisD.

Deoxyribonucleotide biosynthesis, ADP/GDP/CDP/UDP => dATP/dGTP/dCTP/dUTP (module M00053, partly present)
(1) ADP <=> dADP. dADP + Thioredoxin disulfide + H2O <=> Thioredoxin + ADP (R02017, EC 1.17.4.1). Catalysed by ribonucleoside-diphosphate reductase alpha chain: Nisw_05745.
(2) dADP <=> dATP. ATP + dADP <=> ADP + dATP (R01137, EC 2.7.4.6). Catalysed by nucleoside-diphosphate kinase: Nisw_03805.
(3) New starting compound: GDP <=> dGDP. dGDP + Thioredoxin disulfide + H2O <=> GDP + Thioredoxin (R02019, EC 1.17.4.1). Catalysed by ribonucleoside-diphosphate reductase alpha chain: Nisw_05745.
(4) dGDP <=> dGTP. ATP + dGDP <=> ADP + dGTP (R01857, EC 2.7.4.6). Catalysed by nucleoside-diphosphate kinase: Nisw_03805.
(5) New starting compound: CDP <=> dCDP. dCDP + Thioredoxin disulfide + H2O <=> Thioredoxin + CDP (R02024, EC 1.17.4.1). Catalysed by ribonucleoside-diphosphate reductase alpha chain: Nisw_05745.
(6) dCDP <=> dCTP. ATP + dCDP <=> ADP + dCTP (R02326, EC 2.7.4.6). Catalysed by nucleoside-diphosphate kinase: Nisw_03805.
(7) New starting compound: UDP <=> dUDP. dUDP + Thioredoxin disulfide + H2O <=> Thioredoxin + UDP (R02018, EC 1.17.4.1). Catalysed by ribonucleoside-diphosphate reductase alpha chain: Nisw_05745.
(8) dUDP <=> dUTP. ATP + dUDP <=> ADP + dUTP (R02331, EC 2.7.4.6). Catalysed by nucleoside-diphosphate kinase: Nisw_03805.

Reductive citrate cycle (Arnon-Buchanan cycle) (module M00173, partly present)
(1) Acetyl-CoA <=> Pyruvate. 2 Reduced ferredoxin + Acetyl-CoA + CO2 + 2 H+ <=> 2 Oxidized ferredoxin + Pyruvate + CoA (R01196, EC 1.2.7.11). Catalysed by 2-oxoglutarate/2-oxoacid ferredoxin oxidoreductase subunit alpha: Nisw_02750; 2-oxoglutarate/2-oxoacid ferredoxin oxidoreductase subunit beta: Nisw_02745.
(2) Pyruvate <=> Phosphoenolpyruvate. ATP + Pyruvate + Orthophosphate <=> AMP + Phosphoenolpyruvate + Diphosphate (R00206, EC 2.7.9.1). Catalysed by pyruvate, orthophosphate dikinase: Nisw_08800.
(3) Phosphoenolpyruvate <=> Oxaloacetate. Reaction R00345. No gene is listed for this step.
(4) Oxaloacetate <=> (S)-Malate. Reaction R00342 (Nisw_01520, Nisw_03215), as in step 10 of module M00009.
(5) (S)-Malate <=> Fumarate. Reaction R01082. No gene is listed for this step.
(6) Fumarate <=> Succinate. Reaction R02164 (Nisw_03650, Nisw_03635, Nisw_03645, Nisw_03640), as in step 8 of module M00009.
(7) Succinate <=> Succinyl-CoA. Reaction R00405 (Nisw_07840, Nisw_07845), as in step 7 of module M00009.
(8) Succinyl-CoA <=> 2-Oxoglutarate. Reaction R01197 (Nisw_02750, Nisw_02745), as in the alternative to steps 4-5 of module M00009.
(9) 2-Oxoglutarate <=> Isocitrate. Reaction R00267. No gene is listed for this step.
(10) Isocitrate <=> cis-Aconitate. Reaction R01900 (Nisw_06550), as in step 2 of module M00010.
(11) cis-Aconitate <=> Citrate. Reaction R01325 (Nisw_06550), as in step 2 of module M00010.
(12) Citrate <=> (3S)-Citryl-CoA. Reaction R01322. No gene is listed for this step.
(13) (3S)-Citryl-CoA <=> Oxaloacetate + Acetyl-CoA. Reaction R00354. No gene is listed for this step.

Siroheme biosynthesis, glutamyl-tRNA => siroheme (module M00846, partly present)
(1) L-Glutamyl-tRNA(Glu) <=> (S)-4-Amino-5-oxopentanoate. L-Glutamyl-tRNA(Glu) + NADPH + H+ <=> (S)-4-Amino-5-oxopentanoate + tRNA(Glu) + NADP+ (R04109, EC 1.2.1.70). Catalysed by glutamyl-tRNA reductase: hemA (Nisw_02340), Nisw_03605.
(2) (S)-4-Amino-5-oxopentanoate <=> 5-Aminolevulinate. 5-Aminolevulinate <=> (S)-4-Amino-5-oxopentanoate (R02272, EC 5.4.3.8). Catalysed by glutamate-1-semialdehyde 2,1-aminomutase: hemL (Nisw_02445), Nisw_04235, Nisw_08415.
(3) 5-Aminolevulinate <=> Porphobilinogen. 2 5-Aminolevulinate <=> Porphobilinogen + 2 H2O (R00036, EC 4.2.1.24). Catalysed by porphobilinogen synthase: hemB (Nisw_02345).
(4) Porphobilinogen <=> Hydroxymethylbilane. 4 Porphobilinogen + H2O <=> Hydroxymethylbilane + 4 Ammonia (R00084, EC 2.5.1.61). Catalysed by hydroxymethylbilane synthase: Nisw_02440.
(5) Hydroxymethylbilane <=> Uroporphyrinogen III. Hydroxymethylbilane <=> Uroporphyrinogen III + H2O (R03165, EC 4.2.1.75). Catalysed by uroporphyrinogen-III synthase: Nisw_02430.
(6) Uroporphyrinogen III <=> Precorrin 2. Reaction R03194 (cobA), as in step 1 of module M00924.
(7) Precorrin 2 <=> Sirohydrochlorin. Reaction R03947 (Nisw_02335), as in step 2 of module M00924.
(8) Sirohydrochlorin <=> Siroheme. Reaction R02864. No gene is listed for this step.

Coenzyme A biosynthesis, archaea, 2-oxoisovalerate => 4-phosphopantoate => CoA (module M00914, partly present)
(1) 3-Methyl-2-oxobutanoic acid <=> 2-Dehydropantoate. 5,10-Methylenetetrahydrofolate + 3-Methyl-2-oxobutanoic acid + H2O <=> Tetrahydrofolate + 2-Dehydropantoate (R01226, EC 2.1.2.11). Catalysed by 3-methyl-2-oxobutanoate hydroxymethyltransferase: panB (Nisw_05435).
(2) 2-Dehydropantoate <=> (R)-Pantoate. Reaction R02472. No gene is listed for this step.
(3) (R)-Pantoate <=> (R)-4-Phosphopantoate. ATP + (R)-Pantoate <=> ADP + (R)-4-Phosphopantoate (R09378, EC 2.7.1.169). Catalysed by pantoate kinase: Nisw_05445.
(4) (R)-4-Phosphopantoate <=> D-4'-Phosphopantothenate. ATP + (R)-4-Phosphopantoate + beta-Alanine <=> AMP + Diphosphate + D-4'-Phosphopantothenate (R09379, EC 6.3.2.36). Catalysed by 4-phosphopantoate---beta-alanine ligase: Nisw_05440.
(5) D-4'-Phosphopantothenate <=> (R)-4'-Phosphopantothenoyl-L-cysteine. CTP + D-4'-Phosphopantothenate + L-Cysteine <=> CMP + Diphosphate + (R)-4'-Phosphopantothenoyl-L-cysteine (R04231, EC 6.3.2.5). Catalysed by phosphopantothenoylcysteine decarboxylase / phosphopantothenate---cysteine ligase: coaBC (Nisw_05430).
(6) (R)-4'-Phosphopantothenoyl-L-cysteine <=> Pantetheine 4'-phosphate. (R)-4'-Phosphopantothenoyl-L-cysteine <=> Pantetheine 4'-phosphate + CO2 (R03269, EC 4.1.1.36). Catalysed by phosphopantothenoylcysteine decarboxylase / phosphopantothenate---cysteine ligase: coaBC.
(7) Pantetheine 4'-phosphate <=> Dephospho-CoA. ATP + Pantetheine 4'-phosphate <=> Diphosphate + Dephospho-CoA (R03035, EC 2.7.7.3). Catalysed by pantetheine-phosphate adenylyltransferase: Nisw_06485.
(8) Dephospho-CoA <=> CoA. GTP + Dephospho-CoA <=> GDP + CoA (R12608, EC 2.7.1.237). Catalysed by GTP-dependent dephospho-CoA kinase: Nisw_07555.

PreQ1 biosynthesis, GTP => 7-Aminomethyl-7-deazaguanine (module M00988, partly present)
(1) GTP <=> Formamidopyrimidine nucleoside triphosphate. GTP + H2O <=> Formamidopyrimidine nucleoside triphosphate (R00428, EC 3.5.4.16). Catalysed by GTP cyclohydrolase IA: folE (Nisw_04800).
(2) Formamidopyrimidine nucleoside triphosphate <=> 2,5-Diaminopyrimidine nucleoside triphosphate. Formamidopyrimidine nucleoside triphosphate + H2O <=> 2,5-Diaminopyrimidine nucleoside triphosphate + Formate (R05046, EC 3.5.4.16). Catalysed by GTP cyclohydrolase IA: folE.
(3) 2,5-Diaminopyrimidine nucleoside triphosphate <=> 2,5-Diamino-6-(5'-triphosphoryl-3',4'-trihydroxy-2'-oxopentyl)-amino-4-oxopyrimidine (R05048, EC 3.5.4.16). Catalysed by GTP cyclohydrolase IA: folE.
(4) 2,5-Diamino-6-(5'-triphosphoryl-3',4'-trihydroxy-2'-oxopentyl)-amino-4-oxopyrimidine <=> 7,8-Dihydroneopterin 3'-triphosphate. 7,8-Dihydroneopterin 3'-triphosphate + H2O <=> 2,5-Diamino-6-(5'-triphosphoryl-3',4'-trihydroxy-2'-oxopentyl)-amino-4-oxopyrimidine (R04639, EC 3.5.4.16). Catalysed by GTP cyclohydrolase IA: folE.
(5) 7,8-Dihydroneopterin 3'-triphosphate <=> 6-Carboxy-5,6,7,8-tetrahydropterin. 7,8-Dihydroneopterin 3'-triphosphate + H2O <=> 6-Carboxy-5,6,7,8-tetrahydropterin + Acetaldehyde + Triphosphate (R09959, EC 4.1.2.50). Catalysed by 6-pyruvoyltetrahydropterin/6-carboxytetrahydropterin synthase: Nisw_06605.
(6) 6-Carboxy-5,6,7,8-tetrahydropterin <=> 7-Carboxy-7-carbaguanine. 6-Carboxy-5,6,7,8-tetrahydropterin <=> 7-Carboxy-7-carbaguanine + Ammonia (R10002, EC 4.3.99.3). Catalysed by 7-carboxy-7-deazaguanine synthase: Nisw_04805.
(7) 7-Carboxy-7-carbaguanine <=> 7-Cyano-7-carbaguanine. 2 ATP + Ammonia + 7-Carboxy-7-carbaguanine <=> 2 AMP + 2 Diphosphate + 7-Cyano-7-carbaguanine (R09978, EC 6.3.4.20). Catalysed by 7-cyano-7-deazaguanine synthase: Nisw_04790.
(8) 7-Cyano-7-carbaguanine <=> 7-Aminomethyl-7-carbaguanine. Reaction R07605. No gene is listed for this step.

Pentose phosphate pathway (Pentose phosphate cycle) (module M00004, partly present)
(1) beta-D-Glucose 6-phosphate <=> D-Glucono-1,5-lactone 6-phosphate. Reaction R02736 or R10907. No gene is listed for this step.
(2) D-Glucono-1,5-lactone 6-phosphate <=> 6-Phospho-D-gluconate. Reaction R02035. No gene is listed for this step.
(3) 6-Phospho-D-gluconate <=> D-Ribulose 5-phosphate. Reaction R01528 or R10221. No gene is listed for this step.
(4) D-Ribulose 5-phosphate <=> D-Xylulose 5-phosphate. Reaction R01529. No gene is listed for this step.
(5) From the product of step 3: D-Ribulose 5-phosphate <=> D-Ribose 5-phosphate. Reaction R01056 (rpiA), as in step 12 of module M00165.
(6) D-Ribose 5-phosphate + D-Xylulose 5-phosphate <=> Sedoheptulose 7-phosphate + D-Glyceraldehyde 3-phosphate. Reaction R01641 (Nisw_03415, Nisw_03420), as in step 11 of module M00165.
(7) Sedoheptulose 7-phosphate + D-Glyceraldehyde 3-phosphate <=> D-Erythrose 4-phosphate + D-Fructose 6-phosphate. Reaction R08575 (fsa), as in step 9 of module M00165.
(8) D-Erythrose 4-phosphate + D-Xylulose 5-phosphate <=> D-Fructose 6-phosphate + D-Glyceraldehyde 3-phosphate. Reaction R01067 (Nisw_03415, Nisw_03420), as in step 7 of module M00165.
(9) D-Fructose 6-phosphate <=> alpha-D-Glucose 6-phosphate. alpha-D-Glucose 6-phosphate <=> D-Fructose 6-phosphate (R13199, EC 5.3.1.9). Catalysed by glucose/mannose-6-phosphate isomerase: Nisw_04150.
(10) alpha-D-Glucose 6-phosphate <=> beta-D-Glucose 6-phosphate (R02739, EC 5.3.1.9). Catalysed by glucose/mannose-6-phosphate isomerase: Nisw_04150.

NAD biosynthesis, aspartate => quinolinate => NAD (module M00115, partly present)
(1) L-Aspartate <=> Iminoaspartate. L-Aspartate + NAD+ <=> Iminoaspartate + NADH + H+ (R07410, EC 1.4.1.21). Catalysed by aspartate dehydrogenase: Nisw_07520. Alternatively: L-Aspartate + NADP+ <=> Iminoaspartate + NADPH + H+ (R07407, EC 1.4.1.21). Catalysed by aspartate dehydrogenase: Nisw_07520.
(2) Iminoaspartate <=> Quinolinate. Quinolinate + 2 H2O + Orthophosphate <=> Iminoaspartate + Glycerone phosphate (R04292, EC 2.5.1.72). Catalysed by quinolinate synthase: nadA (Nisw_07525).
(3) Quinolinate <=> Nicotinate D-ribonucleotide. Nicotinate D-ribonucleotide + Diphosphate + CO2 <=> Quinolinate + 5-Phospho-alpha-D-ribose 1-diphosphate (R03348, EC 2.4.2.19). Catalysed by nicotinate-nucleotide pyrophosphorylase (carboxylating): nadC (Nisw_07535).
(4) Nicotinate D-ribonucleotide <=> Deamino-NAD+. ATP + Nicotinate D-ribonucleotide <=> Diphosphate + Deamino-NAD+ (R03005, EC 2.7.7.1). Catalysed by nicotinamide-nucleotide adenylyltransferase: Nisw_05370, Nisw_08735.
(5) Deamino-NAD+ <=> NAD+. ATP + Deamino-NAD+ + Ammonia <=> AMP + Diphosphate + NAD+ (R00189, EC 6.3.1.5). Catalysed by NAD+ synthase: Nisw_08705.

Cobalamin biosynthesis, cobyrinate a,c-diamide => cobalamin (module M00122, partly present)
(1) Cob(II)yrinate a,c diamide <=> Adenosyl cobyrinate a,c diamide. 2 ATP + 2 Cob(II)yrinate a,c diamide + [Reduced NADPH---hemoprotein reductase] <=> 2 Triphosphate + 2 Adenosyl cobyrinate a,c diamide + [Oxidized NADPH---hemoprotein reductase] (R12184, EC 2.5.1.17). Catalysed by cob(I)alamin adenosyltransferase: Nisw_00455; cob(I)alamin adenosyltransferase: cobO (Nisw_04555).
(2) Adenosyl cobyrinate a,c diamide <=> Adenosyl cobyrinate hexaamide. Adenosyl cobyrinate a,c diamide + 4 L-Glutamine + 4 ATP + 4 H2O <=> Adenosyl cobyrinate hexaamide + 4 L-Glutamate + 4 Orthophosphate + 4 ADP (R05225, EC 6.3.5.10). Catalysed by adenosylcobyric acid synthase: Nisw_05980.
(3) Adenosyl cobyrinate hexaamide <=> Adenosyl cobinamide. ATP + Adenosyl cobyrinate hexaamide + (R)-1-Aminopropan-2-ol <=> ADP + Orthophosphate + Adenosyl cobinamide (R07302, EC 6.3.1.10). Catalysed by adenosylcobinamide-phosphate synthase: Nisw_05985.
(4) Adenosyl cobinamide <=> Adenosyl cobinamide phosphate. Reaction R05221 or R06558. No gene is listed for this step.
* Alternative to steps 3-4: Adenosyl cobyrinate hexaamide <=> Adenosyl cobinamide phosphate. Adenosyl cobyrinate hexaamide + D-1-Aminopropan-2-ol O-phosphate + ATP <=> Adenosyl cobinamide phosphate + ADP + Orthophosphate (R06529, EC 6.3.1.10). Catalysed by adenosylcobinamide-phosphate synthase: Nisw_05985.
(5) Adenosyl cobinamide phosphate <=> Adenosine-GDP-cobinamide. Adenosyl cobinamide phosphate + GTP <=> Adenosine-GDP-cobinamide + Diphosphate (R05222, EC 2.7.7.62). Catalysed by adenosylcobinamide-phosphate guanylyltransferase: Nisw_05995.
(6) New starting compound: Dimethylbenzimidazole <=> N1-(5-Phospho-alpha-D-ribosyl)-5,6-dimethylbenzimidazole. Reaction R04148. No gene is listed for this step.
(7) N1-(5-Phospho-alpha-D-ribosyl)-5,6-dimethylbenzimidazole <=> alpha-Ribazole. Reaction R04594. No gene is listed for this step.
(8) Adenosine-GDP-cobinamide + alpha-Ribazole <=> Cobamide coenzyme. Cobamide coenzyme + GMP <=> Adenosine-GDP-cobinamide + alpha-Ribazole (R05223, EC 2.7.8.26). Catalysed by adenosylcobinamide-GDP ribazoletransferase: cobS (Nisw_05990).

Shikimate pathway, phosphoenolpyruvate + erythrose-4P => chorismate (module M00022, partly present)
(1) Phosphoenolpyruvate + D-Erythrose 4-phosphate <=> 2-Dehydro-3-deoxy-D-arabino-heptonate 7-phosphate. Reaction R01826. No gene is listed for this step.
(2) 2-Dehydro-3-deoxy-D-arabino-heptonate 7-phosphate <=> 3-Dehydroquinate. Reaction R03083. No gene is listed for this step.
(3) 3-Dehydroquinate <=> 3-Dehydroshikimate. 3-Dehydroquinate <=> 3-Dehydroshikimate + H2O (R03084, EC 4.2.1.10). Catalysed by 3-dehydroquinate dehydratase I: aroD (Nisw_02110).
(4) 3-Dehydroshikimate <=> Shikimate. Shikimate + NADP+ <=> 3-Dehydroshikimate + NADPH + H+ (R02413, EC 1.1.1.25). Catalysed by shikimate dehydrogenase: aroE (Nisw_02115).
(5) Shikimate <=> Shikimate 3-phosphate. ATP + Shikimate <=> ADP + Shikimate 3-phosphate (R02412, EC 2.7.1.71). Catalysed by shikimate kinase: Nisw_02120.
(6) Shikimate 3-phosphate <=> 5-O-(1-Carboxyvinyl)-3-phosphoshikimate. Phosphoenolpyruvate + Shikimate 3-phosphate <=> Orthophosphate + 5-O-(1-Carboxyvinyl)-3-phosphoshikimate (R03460, EC 2.5.1.19). Catalysed by 3-phosphoshikimate 1-carboxyvinyltransferase: aroA (Nisw_02125).
(7) 5-O-(1-Carboxyvinyl)-3-phosphoshikimate <=> Chorismate. 5-O-(1-Carboxyvinyl)-3-phosphoshikimate <=> Chorismate + Orthophosphate (R01714, EC 4.2.3.5). Catalysed by chorismate synthase: Nisw_02130.

Tryptophan biosynthesis, chorismate => tryptophan (module M00023, partly present)
(1) Chorismate <=> Anthranilate. Chorismate + Ammonia <=> Anthranilate + Pyruvate + H2O (R00985, EC 4.1.3.27). Catalysed by anthranilate synthase component I: Nisw_00145; anthranilate synthase component II: Nisw_00140. Alternatively: Chorismate + L-Glutamine <=> Anthranilate + Pyruvate + L-Glutamate (R00986, EC 4.1.3.27). Catalysed by anthranilate synthase component I: Nisw_00145; anthranilate synthase component II: Nisw_00140.
(2) Anthranilate <=> N-(5-Phospho-D-ribosyl)anthranilate. N-(5-Phospho-D-ribosyl)anthranilate + Diphosphate <=> Anthranilate + 5-Phospho-alpha-D-ribose 1-diphosphate (R01073, EC 2.4.2.18). Catalysed by anthranilate phosphoribosyltransferase: trpD (Nisw_00135).
(3) N-(5-Phospho-D-ribosyl)anthranilate <=> 1-(2-Carboxyphenylamino)-1-deoxy-D-ribulose 5-phosphate. Reaction R03509. No gene is listed for this step.
(4) 1-(2-Carboxyphenylamino)-1-deoxy-D-ribulose 5-phosphate <=> Indoleglycerol phosphate. 1-(2-Carboxyphenylamino)-1-deoxy-D-ribulose 5-phosphate <=> Indoleglycerol phosphate + CO2 + H2O (R03508, EC 4.1.1.48). Catalysed by indole-3-glycerol phosphate synthase: Nisw_00130.
(5) Indoleglycerol phosphate <=> L-Tryptophan. L-Serine + Indoleglycerol phosphate <=> L-Tryptophan + D-Glyceraldehyde 3-phosphate + H2O (R02722, EC 4.2.1.20). Catalysed by tryptophan synthase alpha chain: Nisw_00120; tryptophan synthase beta chain: trpB (Nisw_00125).

De novo pyrimidine biosynthesis, glutamine (+ PRPP) => UMP (module M00051, partly present)
(1) L-Glutamine <=> Carbamoyl phosphate. 2 ATP + L-Glutamine + HCO3- + H2O <=> 2 ADP + Orthophosphate + L-Glutamate + Carbamoyl phosphate (R00575, EC 6.3.5.5). Catalysed by carbamoyl-phosphate synthase large subunit: carB (Nisw_08035); carbamoyl-phosphate synthase small subunit: carA (Nisw_08030).
(2) Carbamoyl phosphate <=> N-Carbamoyl-L-aspartate. Carbamoyl phosphate + L-Aspartate <=> Orthophosphate + N-Carbamoyl-L-aspartate (R01397, EC 2.1.3.2). Catalysed by aspartate carbamoyltransferase catalytic subunit: pyrB (Nisw_05620); aspartate carbamoyltransferase regulatory subunit: Nisw_05615.
(3) N-Carbamoyl-L-aspartate <=> (S)-Dihydroorotate. Reaction R01993. No gene is listed for this step.
(4) (S)-Dihydroorotate <=> Orotate. (S)-Dihydroorotate + NAD+ <=> Orotate + H+ + NADH (R01869, EC 1.3.1.14). Catalysed by dihydroorotate dehydrogenase electron transfer subunit: Nisw_07020; dihydroorotate dehydrogenase (NAD+) catalytic subunit: Nisw_07015.
(5) Orotate + 5-Phospho-alpha-D-ribose 1-diphosphate <=> Orotidine 5'-phosphate. Orotidine 5'-phosphate + Diphosphate <=> Orotate + 5-Phospho-alpha-D-ribose 1-diphosphate (R01870, EC 2.4.2.10). Catalysed by orotate phosphoribosyltransferase: Nisw_03475.
(6) Orotidine 5'-phosphate <=> UMP. Orotidine 5'-phosphate <=> UMP + CO2 (R00965, EC 4.1.1.23). Catalysed by orotidine-5'-phosphate decarboxylase: Nisw_06880.

Riboflavin biosynthesis, fungi, GTP => riboflavin/FMN/FAD (module M00911, partly present)
(1) GTP <=> 2,5-Diamino-6-(5-phospho-D-ribosylamino)pyrimidin-4(3H)-one. Reaction R00425. No gene is listed for this step.
(2) 2,5-Diamino-6-(5-phospho-D-ribosylamino)pyrimidin-4(3H)-one => 2,5-Diamino-6-(5-phospho-D-ribitylamino)pyrimidin-4(3H)-one. 2,5-Diamino-6-(5-phospho-D-ribosylamino)pyrimidin-4(3H)-one + NADH + H+ <=> 2,5-Diamino-6-(5-phospho-D-ribitylamino)pyrimidin-4(3H)-one + NAD+ (R09375, EC 1.1.1.302). Catalysed by 2,5-diamino-6-(ribosylamino)-4(3H)-pyrimidinone 5'-phosphate reductase: Nisw_05830. Alternatively: 2,5-Diamino-6-(5-phospho-D-ribosylamino)pyrimidin-4(3H)-one + NADPH + H+ <=> 2,5-Diamino-6-(5-phospho-D-ribitylamino)pyrimidin-4(3H)-one + NADP+ (R09376, EC 1.1.1.302). Catalysed by 2,5-diamino-6-(ribosylamino)-4(3H)-pyrimidinone 5'-phosphate reductase: Nisw_05830.
(3) 2,5-Diamino-6-(5-phospho-D-ribitylamino)pyrimidin-4(3H)-one <=> 5-Amino-6-(5'-phospho-D-ribitylamino)uracil. Reaction R09377. No gene is listed for this step.
(4) 5-Amino-6-(5'-phospho-D-ribitylamino)uracil <=> 5-Amino-6-(1-D-ribitylamino)uracil. Reaction R07280. No gene is listed for this step.
(5) New starting compound: D-Ribulose 5-phosphate <=> L-3,4-Dihydroxybutan-2-one 4-phosphate. D-Ribulose 5-phosphate <=> L-3,4-Dihydroxybutan-2-one 4-phosphate + Formate (R07281, EC 4.1.99.12). Catalysed by 3,4-dihydroxy 2-butanone 4-phosphate synthase: ribB (Nisw_05810).
(6) 5-Amino-6-(1-D-ribitylamino)uracil + L-3,4-Dihydroxybutan-2-one 4-phosphate <=> 6,7-Dimethyl-8-(D-ribityl)lumazine. 5-Amino-6-(1-D-ribitylamino)uracil + L-3,4-Dihydroxybutan-2-one 4-phosphate <=> 6,7-Dimethyl-8-(D-ribityl)lumazine + 2 H2O + Orthophosphate (R04457, EC 2.5.1.78). Catalysed by 6,7-dimethyl-8-ribityllumazine synthase: Nisw_05815.
(7) 6,7-Dimethyl-8-(D-ribityl)lumazine <=> Riboflavin. 2 6,7-Dimethyl-8-(D-ribityl)lumazine <=> Riboflavin + 5-Amino-6-(1-D-ribitylamino)uracil (R00066, EC 2.5.1.9). Catalysed by riboflavin synthase: Nisw_05805.
(8) Riboflavin <=> FMN. Reaction R00549. No gene is listed for this step.
(9) FMN <=> FAD. ATP + FMN <=> Diphosphate + FAD (R00161, EC 2.7.7.2). Catalysed by FAD synthetase: Nisw_07240.

Guanine ribonucleotide biosynthesis, IMP => GDP,GTP (module M00050, partly present)
(1) IMP <=> Xanthosine 5'-phosphate. IMP + NAD+ + H2O <=> Xanthosine 5'-phosphate + NADH + H+ (R01130, EC 1.1.1.205). Catalysed by IMP dehydrogenase: guaB (Nisw_06055).
(2) Xanthosine 5'-phosphate <=> GMP. ATP + Xanthosine 5'-phosphate + Ammonia <=> AMP + Diphosphate + GMP (R01230, EC 6.3.5.2). Catalysed by GMP synthase (glutamine-hydrolysing): Nisw_04610, guaA (Nisw_06035). Alternatively: ATP + Xanthosine 5'-phosphate + L-Glutamine + H2O <=> AMP + Diphosphate + GMP + L-Glutamate (R01231, EC 6.3.5.2). Catalysed by GMP synthase (glutamine-hydrolysing): Nisw_04610, guaA.
(3) GMP <=> GDP. Reaction R00332. No gene is listed for this step.
(4) GDP <=> GTP. ATP + GDP <=> ADP + GTP (R00330, EC 2.7.4.6). Catalysed by nucleoside-diphosphate kinase: Nisw_03805.

Ornithine biosynthesis, mediated by LysW, glutamate => ornithine (module M00763, partly present)
(1) L-Glutamate <=> LysW-L-glutamate. Reaction R10929. No gene is listed for this step.
(2) LysW-L-glutamate <=> LysW-L-glutamyl 5-phosphate. LysW-L-glutamate + ATP <=> LysW-L-glutamyl 5-phosphate + ADP (R10930, EC 2.7.2.19). Catalysed by [amino group carrier protein]-L-2-aminoadipate/L-glutamate 6-kinase: Nisw_07280.
(3) LysW-L-glutamyl 5-phosphate <=> LysW-L-glutamate 5-semialdehyde. LysW-L-glutamyl 5-phosphate + NADPH + H+ <=> LysW-L-glutamate 5-semialdehyde + NADP+ + Orthophosphate (R10931, EC 1.2.1.106). Catalysed by [amino group carrier protein]-6-phospho-L-2-aminoadipate/5-phospho-L-glutamate reductase: Nisw_07285.
(4) LysW-L-glutamate 5-semialdehyde <=> LysW-L-ornithine. LysW-L-glutamate 5-semialdehyde + L-Glutamate <=> LysW-L-ornithine + 2-Oxoglutarate (R10932, EC 2.6.1.-). Catalysed by [amino-group carrier protein]-gamma-(L-lysyl/L-ornithyl)-L-glutamate aminotransferase: Nisw_07275.
(5) LysW-L-ornithine <=> L-Ornithine. LysW-L-ornithine + H2O <=> L-Ornithine + alpha-Aminoadipate carrier protein LysW (R10933, EC 3.5.1.132). Catalysed by [amino group carrier protein]-lysine/ornithine hydrolase: Nisw_07250.

C1-unit interconversion, prokaryotes (module M00140, partly present)
(1) Tetrahydrofolate <=> 5,10-Methylenetetrahydrofolate. 5,10-Methylenetetrahydrofolate + Glycine + H2O <=> Tetrahydrofolate + L-Serine (R00945, EC 2.1.2.1). Catalysed by glycine hydroxymethyltransferase: Nisw_05040.
(2) 5,10-Methylenetetrahydrofolate <=> 5,10-Methenyltetrahydrofolate. 5,10-Methylenetetrahydrofolate + NADP+ <=> 5,10-Methenyltetrahydrofolate + NADPH (R01220, EC 1.5.1.5). Catalysed by methylenetetrahydrofolate dehydrogenase (NADP+) / methenyltetrahydrofolate cyclohydrolase: Nisw_07875.
(3) 5,10-Methenyltetrahydrofolate <=> 10-Formyltetrahydrofolate. 5,10-Methenyltetrahydrofolate + H2O <=> 10-Formyltetrahydrofolate + H+ (R01655, EC 3.5.4.9). Catalysed by methylenetetrahydrofolate dehydrogenase (NADP+) / methenyltetrahydrofolate cyclohydrolase: Nisw_07875.
(4) 10-Formyltetrahydrofolate <=> Tetrahydrofolate. Reaction R00943. No gene is listed for this step.

Biotin biosynthesis, pimeloyl-ACP/CoA => biotin (module M00123, partly present)
(1) Pimeloyl-[acyl-carrier protein] <=> 8-Amino-7-oxononanoate. Reaction R10124. No gene is listed for this step.
(2) New starting compound: Pimeloyl-CoA <=> 8-Amino-7-oxononanoate. Reaction R03210. No gene is listed for this step.
(3) 8-Amino-7-oxononanoate <=> 7,8-Diaminononanoate. S-Adenosyl-L-methionine + 8-Amino-7-oxononanoate <=> S-Adenosyl-4-methylthio-2-oxobutanoate + 7,8-Diaminononanoate (R03231, EC 2.6.1.62). Catalysed by adenosylmethionine---8-amino-7-oxononanoate aminotransferase: bioA (Nisw_00675).
